# Cardiolipin Biosynthesis CL(18:2(9Z,12Z)/18:0/20:3(11Z,14Z,17Z)/22:5(4Z,7Z,10Z,13Z,16Z)) (PW300717)

Organism: Mus musculus
Category: Metabolic
Propagated by homology from PW219009

## Description
Cardiolipin (CL) is an important component of the inner mitochondrial membrane where it constitutes about 20% of the total lipid composition. It is essential for the optimal function of numerous enzymes that are involved in mitochondrial energy metabolism (Wikipedia). Cardiolipin biosynthesis occurs mainly in the mitochondria, but there also exists an alternative synthesis route for CDP-diacylglycerol that takes place in the endoplasmic reticulum. This second route may supplement this pathway. All membrane-localized enzymes are coloured dark green in the image. First, dihydroxyacetone phosphate (or glycerone phosphate) from glycolysis is used by the cytosolic enzyme glycerol-3-phosphate dehydrogenase [NAD(+)] to synthesize sn-glycerol 3-phosphate. Second, the mitochondrial outer membrane enzyme glycerol-3-phosphate acyltransferase esterifies an acyl-group to the sn-1 position of sn-glycerol 3-phosphate to form 1-acyl-sn-glycerol 3-phosphate (lysophosphatidic acid or LPA). Third, the enzyme 1-acyl-sn-glycerol-3-phosphate acyltransferase converts LPA into phosphatidic acid (PA or 1,2-diacyl-sn-glycerol 3-phosphate) by esterifying an acyl-group to the sn-2 position of the glycerol backbone. PA is then transferred to the inner mitochondrial membrane to continue cardiolipin synthesis. Fourth, magnesium-dependent phosphatidate cytidylyltransferase catalyzes the conversion of PA into CDP-diacylglycerol. Fifth, CDP-diacylglycerol--glycerol-3-phosphate 3-phosphatidyltransferase synthesizes phosphatidylglycerophosphate (PGP). Sixth, phosphatidylglycerophosphatase and protein-tyrosine phosphatase dephosphorylates PGP to form phosphatidylglycerol (PG). Last, cardiolipin synthase catalyzes the synthesis of cardiolipin by transferring a phosphatidyl group from a second CDP-diacylglycerol to PG. It requires a divalent metal cation cofactor.

## Reactions among these elements
1. Dihydroxyacetone phosphate + NADH => Glycerol 3-phosphate + NAD; catalyst: Glycerol-3-phosphate dehydrogenase [NAD(+)], cytoplasmic (Gpd1)
2. Linoleoyl-CoA + Glycerol 3-phosphate => Coenzyme A + LysoPA(18:2(9Z,12Z)/0:0); catalyst: Glycerol-3-phosphate acyltransferase (Gpam), glycerol-3-phosphate acyltransferase
3. LysoPA(18:2(9Z,12Z)/0:0) + Stearoyl-CoA => PA(18:2(9Z,12Z)/18:0) + Coenzyme A; catalyst: 1-Acyl-sn-glycerol-3-phosphate acyltransferase epsilon (Agpat5)
4. Cytidine triphosphate + PA(18:2(9Z,12Z)/18:0) => Pyrophosphate + CDP-DG(18:2(9Z,12Z)/18:0); catalyst: Phosphatidate cytidylyltransferase 2 (Cds2)
5. CDP-DG(18:2(9Z,12Z)/18:0) + Glycerol 3-phosphate => PGP(18:2(9Z,12Z)/18:0) + Cytidine monophosphate; catalyst: CDP-diacylglycerol--glycerol-3-phosphate 3-phosphatidyltransferase, mitochondrial (Pgs1)

## Proteins
Glycerol-3-phosphate dehydrogenase [NAD(+)], cytoplasmic (Gpd1, P13707); Glycerol-3-phosphate dehydrogenase [NAD(+)], cytoplasmic (Gpd1, Q5DTS5); 1-Acyl-sn-glycerol-3-phosphate acyltransferase epsilon (Agpat5, Q9D1E8); 1-acyl-sn-glycerol-3-phosphate acyltransferase epsilon (Agpat5, Q8CGN6); Phosphatidate cytidylyltransferase 2 (Cds2, Q99L43); Phosphatidate cytidylyltransferase 2 (Cds2, Q6NSU1); CDP-diacylglycerol--glycerol-3-phosphate 3-phosphatidyltransferase, mitochondrial (Pgs1, Q8BHF7); CDP-diacylglycerol--glycerol-3-phosphate 3-phosphatidyltransferase, mitochondrial (Pgs1, Q8R4R7); Phosphatidylglycerophosphatase and protein-tyrosine phosphatase 1 (Ptpmt1, Q66GT5); Phosphatidylglycerophosphatase and protein-tyrosine phosphatase 1 (Ptpmt1, Q9D622); Glycerol-3-phosphate acyltransferase; Cardiolipin synthase

## Genes in the diagram
Gpam, Crls1

## Metabolites
CDP-DG(18:2(9Z,12Z)/18:0); Coenzyme A; Cytidine monophosphate; Cytidine triphosphate; Dihydroxyacetone phosphate; Glycerol 3-phosphate; Hydrogen Ion; Linoleoyl-CoA; LysoPA(18:2(9Z,12Z)/0:0); NAD; NADH; PA(18:2(9Z,12Z)/18:0); PG(16:0/16:0); PGP(18:2(9Z,12Z)/18:0); Phosphate; Pyrophosphate; Stearoyl-CoA; Water